Membrane Lipid Metabolism in an organism or community that the file does not name
Subsystem of E3R18 (sirno/niche_expansion_data), a genome-scale metabolic model of an organism or community that the file does not name. It holds 58 reactions and 30 genes.
The model file names no subsystems; reactions are grouped by the subsystem or pathway that their identifiers have in BiGG, VMH, KEGG or MetaCyc, so a group may be only a fragment of its pathway.

1. Acyl-CoA dehydrogenase (butanoyl-CoA) (ACOAD1f), EC 1.3.99.3
   Butanoyl-CoA + FAD ⇌ Crotonoyl-CoA + FADH2  (cytosol)
   Genes: SEED_fig_6666666_289138_peg_3290 or SEED_fig_6666666_289138_peg_55

2. 3-hydroxyacyl-CoA dehydratase (3-hydroxybutanoyl-CoA) (ECOAH1), EC 4.2.1.55
   (S)-3-Hydroxybutanoyl-CoA ⇌ Crotonoyl-CoA + H2O  (cytosol)
   Genes: SEED_fig_6666666_289138_peg_1648

3. Acyl-CoA dehydrogenase (hexanoyl-CoA) (ACOAD2f), EC 1.3.99.3
   FAD + Hexanoyl-CoA (n-C6:0CoA) ⇌ FADH2 + Trans-Hex-2-enoyl-CoA  (cytosol)
   Genes: SEED_fig_6666666_289138_peg_3290 or SEED_fig_6666666_289138_peg_55

4. 3-hydroxyacyl-CoA dehydratase (3-hydroxyhexanoyl-CoA) (ECOAH2), EC 4.2.1.74
   (S)-3-Hydroxyhexanoyl-CoA ⇌ H2O + Trans-Hex-2-enoyl-CoA  (cytosol)
   Genes: SEED_fig_6666666_289138_peg_1648

5. Acyl-CoA dehydrogenase (octanoyl-CoA) (ACOAD3f), EC 1.3.99.3
   FAD + Octanoyl-CoA (n-C8:0CoA) ⇌ FADH2 + Trans-Oct-2-enoyl-CoA  (cytosol)
   Genes: SEED_fig_6666666_289138_peg_3290 or SEED_fig_6666666_289138_peg_55

6. 3-hydroxyacyl-CoA dehydratase (3-hydroxyoctanoyl-CoA) (ECOAH3), EC 4.2.1.74
   (S)-3-Hydroxyoctanoyl-CoA ⇌ H2O + Trans-Oct-2-enoyl-CoA  (cytosol)
   Genes: SEED_fig_6666666_289138_peg_1648

7. Acyl-CoA dehydrogenase (decanoyl-CoA) (ACOAD4f), EC 1.3.99.3
   Decanoyl-CoA (n-C10:0CoA) + FAD ⇌ Trans-Dec-2-enoyl-CoA + FADH2  (cytosol)
   Genes: SEED_fig_6666666_289138_peg_3290 or SEED_fig_6666666_289138_peg_55

8. 3-hydroxyacyl-CoA dehydratase (3-hydroxydecanoyl-CoA) (ECOAH4), EC 4.2.1.74
   (S)-3-Hydroxydecanoyl-CoA ⇌ Trans-Dec-2-enoyl-CoA + H2O  (cytosol)
   Genes: SEED_fig_6666666_289138_peg_1648

9. Acyl-CoA dehydrogenase (dodecanoyl-CoA) (ACOAD5f), EC 1.3.99.3
   Dodecanoyl-CoA (n-C12:0CoA) + FAD → Trans-Dodec-2-enoyl-CoA + FADH2  (cytosol)
   Genes: SEED_fig_6666666_289138_peg_3290 or SEED_fig_6666666_289138_peg_55

10. 3-hydroxyacyl-CoA dehydratase (3-hydroxydodecanoyl-CoA) (ECOAH5), EC 4.2.1.74
   (S)-3-Hydroxydodecanoyl-CoA ⇌ Trans-Dodec-2-enoyl-CoA + H2O  (cytosol)
   Genes: SEED_fig_6666666_289138_peg_1648

11. Acyl-CoA dehydrogenase (tetradecanoyl-CoA) (ACOAD6f), EC 1.3.99.3
   FAD + Tetradecanoyl-CoA (n-C14:0CoA) ⇌ FADH2 + Trans-Tetradec-2-enoyl-CoA  (cytosol)
   Genes: SEED_fig_6666666_289138_peg_3290 or SEED_fig_6666666_289138_peg_55

12. 3-cis-2-trans-enoyl-CoA isomerase (CTECOAI6), EC 5.3.3.8
   Tetradecenoyl-CoA (n-C14:1CoA) ⇌ Trans-Tetradec-2-enoyl-CoA  (cytosol)
   Genes: SEED_fig_6666666_289138_peg_1648 or SEED_fig_6666666_289138_peg_784

13. 3-hydroxyacyl-CoA dehydratase (3-hydroxytetradecanoyl-CoA) (ECOAH6), EC 4.2.1.74
   (S)-3-Hydroxytetradecanoyl-CoA ⇌ H2O + Trans-Tetradec-2-enoyl-CoA  (cytosol)
   Genes: SEED_fig_6666666_289138_peg_1648

14. Acyl-CoA dehydrogenase (octadecanoyl-CoA) (ACOAD8f)
   FAD + Stearoyl-CoA (n-C18:0CoA) ⇌ FADH2 + Trans-Octadec-2-enoyl-CoA  (cytosol)
   Genes: SEED_fig_6666666_289138_peg_3290 or SEED_fig_6666666_289138_peg_55

15. 3-cis-2-trans-enoyl-CoA isomerase (CTECOAI8), EC 5.3.3.8
   Octadecenoyl-CoA (n-C18:1CoA) ⇌ Trans-Octadec-2-enoyl-CoA  (cytosol)
   Genes: SEED_fig_6666666_289138_peg_1648 or SEED_fig_6666666_289138_peg_784

16. 3-hydroxyacyl-CoA dehydratase (3-hydroxyoctadecanoyl-CoA) (ECOAH8), EC 4.2.1.134
   (S)-3-Hydroxyoctadecanoyl-CoA ⇌ H2O + Trans-Octadec-2-enoyl-CoA  (cytosol)
   Genes: SEED_fig_6666666_289138_peg_1648 or SEED_fig_6666666_289138_peg_3559

17. 3-cis-2-trans-enoyl-CoA isomerase (CTECOAI7), EC 5.3.3.8
   Hexadecenoyl-CoA (n-C16:1CoA) ⇌ Trans-Hexadec-2-enoyl-CoA  (cytosol)
   Genes: SEED_fig_6666666_289138_peg_1648 or SEED_fig_6666666_289138_peg_784

18. Acyl-CoA dehydrogenase (hexadecanoyl-CoA) (ACOAD7f), EC 1.3.99.3
   FAD + Palmitoyl-CoA (n-C16:0CoA) ⇌ FADH2 + Trans-Hexadec-2-enoyl-CoA  (cytosol)
   Genes: SEED_fig_6666666_289138_peg_3290 or SEED_fig_6666666_289138_peg_55

19. 3-hydroxyacyl-CoA dehydratase (3-hydroxyhexadecanoyl-CoA) (ECOAH7), EC 4.2.1.74
   (S)-3-Hydroxyhexadecanoyl-CoA ⇌ H2O + Trans-Hexadec-2-enoyl-CoA  (cytosol)
   Genes: SEED_fig_6666666_289138_peg_1648

20. Acetyl-CoA C-acetyltransferase (ACACT1r), EC 2.3.1.9
   2 Acetyl-CoA ⇌ Acetoacetyl-CoA + CoA  (cytosol)
   Genes: SEED_fig_6666666_289138_peg_2440

21. 3-hydroxyacyl-CoA dehydrogenase (acetoacetyl-CoA) (HACD1), EC 1.1.1.35
   Acetoacetyl-CoA + H+ + NADH ⇌ (S)-3-Hydroxybutanoyl-CoA + NAD+  (cytosol)
   Genes: SEED_fig_6666666_289138_peg_785

22. 3-hydroxyacyl-CoA dehydrogenase (acetoacetyl-CoA) (HACD1i), EC 1.1.1.35
   (S)-3-Hydroxybutanoyl-CoA + NAD+ → Acetoacetyl-CoA + H+ + NADH  (cytosol)
   Genes: SEED_fig_6666666_289138_peg_784

23. Acetyl-CoA C-acyltransferase (butanoyl-CoA) (r) (ACACT2r), EC 2.3.1.9
   Acetyl-CoA + Butanoyl-CoA ⇌ 3-Oxohexanoyl-CoA + CoA  (cytosol)
   Genes: SEED_fig_6666666_289138_peg_3805

24. 3-hydroxyacyl-CoA dehydrogenase (3-oxohexanoyl-CoA) (HACD2), EC 1.1.1.35
   3-Oxohexanoyl-CoA + H+ + NADH ⇌ (S)-3-Hydroxyhexanoyl-CoA + NAD+  (cytosol)
   Genes: SEED_fig_6666666_289138_peg_3807 or SEED_fig_6666666_289138_peg_785

25. 3-hydroxyacyl-CoA dehydrogenase (3-oxohexanoyl-CoA) (HACD2i), EC 1.1.1.35
   (S)-3-Hydroxyhexanoyl-CoA + NAD+ → 3-Oxohexanoyl-CoA + H+ + NADH  (cytosol)
   Genes: SEED_fig_6666666_289138_peg_784

26. Acetyl-CoA C-acyltransferase (hexanoyl-CoA) (r) (ACACT3r), EC 2.3.1.9
   Acetyl-CoA + Hexanoyl-CoA (n-C6:0CoA) ⇌ 3-Oxooctanoyl-CoA + CoA  (cytosol)
   Genes: SEED_fig_6666666_289138_peg_3805

27. 3-hydroxyacyl-CoA dehydrogenase (3-oxooctanoyl-CoA) (HACD3), EC 1.1.1.35
   3-Oxooctanoyl-CoA + H+ + NADH ⇌ (S)-3-Hydroxyoctanoyl-CoA + NAD+  (cytosol)
   Genes: SEED_fig_6666666_289138_peg_3807 or SEED_fig_6666666_289138_peg_785

28. 3-hydroxyacyl-CoA dehydrogenase (3-oxooctanoyl-CoA) (HACD3i), EC 1.1.1.35
   (S)-3-Hydroxyoctanoyl-CoA + NAD+ → 3-Oxooctanoyl-CoA + H+ + NADH  (cytosol)
   Genes: SEED_fig_6666666_289138_peg_784

29. Acetyl-CoA C-acyltransferase (octanoyl-CoA) (r) (ACACT4r), EC 2.3.1.9
   Acetyl-CoA + Octanoyl-CoA (n-C8:0CoA) ⇌ 3-Oxodecanoyl-CoA + CoA  (cytosol)
   Genes: SEED_fig_6666666_289138_peg_3805

30. 3-hydroxyacyl-CoA dehydrogenase (3-oxodecanoyl-CoA) (HACD4), EC 1.1.1.35
   3-Oxodecanoyl-CoA + H+ + NADH ⇌ (S)-3-Hydroxydecanoyl-CoA + NAD+  (cytosol)
   Genes: SEED_fig_6666666_289138_peg_3807 or SEED_fig_6666666_289138_peg_785

31. 3-hydroxyacyl-CoA dehydrogenase (3-oxodecanoyl-CoA) (HACD4i), EC 1.1.1.35
   (S)-3-Hydroxydecanoyl-CoA + NAD+ → 3-Oxodecanoyl-CoA + H+ + NADH  (cytosol)
   Genes: SEED_fig_6666666_289138_peg_784

32. Acetyl-CoA C-acyltransferase (tetradecanoyl-CoA) (r) (ACACT7r), EC 2.3.1.9
   Acetyl-CoA + Tetradecanoyl-CoA (n-C14:0CoA) ⇌ 3-Oxohexadecanoyl-CoA + CoA  (cytosol)
   Genes: SEED_fig_6666666_289138_peg_3805

33. 3-hydroxyacyl-CoA dehydrogenase (3-oxohexadecanoyl-CoA) (HACD7), EC 1.1.1.35
   3-Oxohexadecanoyl-CoA + H+ + NADH ⇌ (S)-3-Hydroxyhexadecanoyl-CoA + NAD+  (cytosol)
   Genes: SEED_fig_6666666_289138_peg_3807 or SEED_fig_6666666_289138_peg_785

34. 3-hydroxyacyl-CoA dehydrogenase (3-oxohexadecanoyl-CoA) (HACD7i), EC 1.1.1.35
   (S)-3-Hydroxyhexadecanoyl-CoA + NAD+ → 3-Oxohexadecanoyl-CoA + H+ + NADH  (cytosol)
   Genes: SEED_fig_6666666_289138_peg_784

35. Acetyl-CoA acyltransferase (hexadecanoyl-CoA), (r) (ACACT8r)
   3-Oxooctadecanoyl-CoA + CoA ⇌ Acetyl-CoA + Palmitoyl-CoA (n-C16:0CoA)  (cytosol)

36. Acetyl-CoA carboxylase (ACCOAC), EC 6.4.1.2
   Acetyl-CoA + ATP + Bicarbonate → ADP + H+ + Malonyl-CoA + Phosphate  (cytosol)
   Genes: SEED_fig_6666666_289138_peg_1561 or SEED_fig_6666666_289138_peg_1962 or SEED_fig_6666666_289138_peg_3510 or (SEED_fig_6666666_289138_peg_1561 and SEED_fig_6666666_289138_peg_1962) or (SEED_fig_6666666_289138_peg_1561 and SEED_fig_6666666_289138_peg_2566) or (SEED_fig_6666666_289138_peg_185 and SEED_fig_6666666_289138_peg_3510) or (SEED_fig_6666666_289138_peg_1962 and SEED_fig_6666666_289138_peg_2566) or (SEED_fig_6666666_289138_peg_1962 and SEED_fig_6666666_289138_peg_2567) or (SEED_fig_6666666_289138_peg_1561 and SEED_fig_6666666_289138_peg_1962 and SEED_fig_6666666_289138_peg_2566) or (SEED_fig_6666666_289138_peg_1962 and SEED_fig_6666666_289138_peg_2566 and SEED_fig_6666666_289138_peg_2567) or (SEED_fig_6666666_289138_peg_1962 and SEED_fig_6666666_289138_peg_2566 and SEED_fig_6666666_289138_peg_3652)

37. Malonyl-CoA-ACP transacylase (MCOATA), EC 2.3.1.86
   Acyl carrier protein + Malonyl-CoA ⇌ CoA + Malonyl-[acyl-carrier protein]  (cytosol)
   Genes: SEED_fig_6666666_289138_peg_1882 or SEED_fig_6666666_289138_peg_1937

38. Fatty acid biosynthesis (n-C12:0) (C120SN)
   Acetoacetyl-ACP + 14 H+ + 4 Malonyl-[acyl-carrier protein] + 10 NADPH → 4 Acyl carrier protein + 4 CO2 + Dodecanoyl-ACP (n-C12:0ACP) + 5 H2O + 10 NADP+  (cytosol)
   Genes: (SEED_fig_6666666_289138_peg_1883 and SEED_fig_6666666_289138_peg_568) or (SEED_fig_6666666_289138_peg_2720 and SEED_fig_6666666_289138_peg_568)

39. Acetyl-CoA ACP transacylase (ACOATA), EC 2.3.1.86
   Acyl carrier protein + Acetyl-CoA ⇌ Acetyl-ACP + CoA  (cytosol)
   Genes: SEED_fig_6666666_289138_peg_1503 or SEED_fig_6666666_289138_peg_1883 or SEED_fig_6666666_289138_peg_2128 or SEED_fig_6666666_289138_peg_2134 or SEED_fig_6666666_289138_peg_2569 or SEED_fig_6666666_289138_peg_2720 or (SEED_fig_6666666_289138_peg_1503 and SEED_fig_6666666_289138_peg_1882) or (SEED_fig_6666666_289138_peg_1882 and SEED_fig_6666666_289138_peg_2128)

40. Beta-ketoacyl-ACP synthase (KAS14), EC 2.3.1.86
   Acetyl-ACP + H+ + Malonyl-[acyl-carrier protein] → Acyl carrier protein + Acetoacetyl-ACP + CO2  (cytosol)
   Genes: SEED_fig_6666666_289138_peg_1253 or SEED_fig_6666666_289138_peg_1883 or SEED_fig_6666666_289138_peg_2128 or SEED_fig_6666666_289138_peg_2134 or SEED_fig_6666666_289138_peg_2569 or SEED_fig_6666666_289138_peg_2715 or SEED_fig_6666666_289138_peg_2720

41. Fatty acid biosynthesis (n-C14:0) (C140SN)
   Acetoacetyl-ACP + 17 H+ + 5 Malonyl-[acyl-carrier protein] + 12 NADPH → 5 Acyl carrier protein + 5 CO2 + 6 H2O + Myristoyl-ACP (n-C14:0ACP) + 12 NADP+  (cytosol)
   Genes: SEED_fig_6666666_289138_peg_2715 or (SEED_fig_6666666_289138_peg_1883 and SEED_fig_6666666_289138_peg_568) or (SEED_fig_6666666_289138_peg_2720 and SEED_fig_6666666_289138_peg_568)

42. Phosphatidic acid synthase (Ecoli) (PASYN_EC)
   Glycerol 3-phosphate + 0.14 Cis-hexadec-9-enoyl-[acyl-carrier protein] (n-C16:1) + 0.04 Myristoyl-ACP (n-C14:0ACP) + Cis-octadec-11-enoyl-[acyl-carrier protein] (n-C18:1) + 0.72 Palmitoyl-ACP (n-C16:0ACP) + 0.1 Cis-tetradec-7-enoyl-[acyl-carrier protein] (n-C14:1) → 2 Acyl carrier protein + 0.02 Phosphatidate (E.coli)  (cytosol)
   Genes: SEED_fig_6666666_289138_peg_3522

43. CDP-Diacylglycerol synthetase (Ecoli) (DASYN_EC)
   CTP + H+ + 0.02 Phosphatidate (E.coli) ⇌ Diphosphate + 0.02 CDPdiacylglycerol (E coli)  (cytosol)

44. Phosphatidylglycerol synthase (Ecoli) (PGSA_EC)
   Glycerol 3-phosphate + 0.02 CDPdiacylglycerol (E coli) ⇌ CMP + H+ + 0.02 Phosphatidylglycerophosphate (Ecoli)  (cytosol)

45. Phosphatidylglycerol phosphate phosphatase (Ecoli) (PGPP_EC), EC 3.1.3.27
   H2O + 0.02 Phosphatidylglycerophosphate (Ecoli) → Phosphate + 0.02 Phosphatidylglycerol (Ecoli)  (cytosol)

46. Fatty acid biosynthesis (n-C14:1) (C141SN)
   Acetoacetyl-ACP + 16 H+ + 5 Malonyl-[acyl-carrier protein] + 11 NADPH → 5 Acyl carrier protein + 5 CO2 + 6 H2O + 11 NADP+ + Cis-tetradec-7-enoyl-[acyl-carrier protein] (n-C14:1)  (cytosol)
   Genes: SEED_fig_6666666_289138_peg_2720 and SEED_fig_6666666_289138_peg_568

47. Fatty acid biosynthesis (n-C16:0) (C160SN)
   Acetoacetyl-ACP + 20 H+ + 6 Malonyl-[acyl-carrier protein] + 14 NADPH → 6 Acyl carrier protein + 6 CO2 + 7 H2O + 14 NADP+ + Palmitoyl-ACP (n-C16:0ACP)  (cytosol)
   Genes: SEED_fig_6666666_289138_peg_2715 or (SEED_fig_6666666_289138_peg_1883 and SEED_fig_6666666_289138_peg_568) or (SEED_fig_6666666_289138_peg_2720 and SEED_fig_6666666_289138_peg_568)

48. Fatty acid biosynthesis (n-C16:1) (C161SN)
   Acetoacetyl-ACP + 19 H+ + 6 Malonyl-[acyl-carrier protein] + 13 NADPH → 6 Acyl carrier protein + 6 CO2 + 7 H2O + Cis-hexadec-9-enoyl-[acyl-carrier protein] (n-C16:1) + 13 NADP+  (cytosol)
   Genes: SEED_fig_6666666_289138_peg_2720 and SEED_fig_6666666_289138_peg_568

49. Fatty acid biosynthesis (n-C18:1) (C181SN)
   Acetoacetyl-ACP + 22 H+ + 7 Malonyl-[acyl-carrier protein] + 15 NADPH → 7 Acyl carrier protein + 7 CO2 + 8 H2O + 15 NADP+ + Cis-octadec-11-enoyl-[acyl-carrier protein] (n-C18:1)  (cytosol)
   Genes: SEED_fig_6666666_289138_peg_2715 or (SEED_fig_6666666_289138_peg_1883 and SEED_fig_6666666_289138_peg_2720 and SEED_fig_6666666_289138_peg_568)

50. 3-hydroxy-myristoyl-ACP synthesis (KAS16)
   Dodecanoyl-ACP (n-C12:0ACP) + 2 H+ + Malonyl-[acyl-carrier protein] + NADPH → (R)-3-Hydroxytetradecanoyl-[acyl-carrier protein] + Acyl carrier protein + CO2 + NADP+  (cytosol)
   Genes: SEED_fig_6666666_289138_peg_1883 or (SEED_fig_6666666_289138_peg_1883 and SEED_fig_6666666_289138_peg_3592) or (SEED_fig_6666666_289138_peg_1883 and SEED_fig_6666666_289138_peg_458) or (SEED_fig_6666666_289138_peg_1883 and SEED_fig_6666666_289138_peg_568) or (SEED_fig_6666666_289138_peg_2720 and SEED_fig_6666666_289138_peg_568)

51. Beta-ketoacyl-ACP synthase (2) (KAS15), EC 2.3.1.180
   Acetyl-CoA + H+ + Malonyl-[acyl-carrier protein] → Acetoacetyl-ACP + CO2 + CoA  (cytosol)
   Genes: SEED_fig_6666666_289138_peg_1503 or SEED_fig_6666666_289138_peg_1883 or SEED_fig_6666666_289138_peg_2128 or SEED_fig_6666666_289138_peg_2134 or SEED_fig_6666666_289138_peg_2569

52. Malonyl-ACP decarboxylase (MACPD), EC 4.1.1.87
   H+ + Malonyl-[acyl-carrier protein] → Acetyl-ACP + CO2  (cytosol)
   Genes: SEED_fig_6666666_289138_peg_1883 or SEED_fig_6666666_289138_peg_2128 or SEED_fig_6666666_289138_peg_2134 or SEED_fig_6666666_289138_peg_2569 or SEED_fig_6666666_289138_peg_2720

53. 3-hydroxyacyl-CoA dehydrogenase (3-oxododecanoyl-CoA) (HACD5), EC 1.1.1.35
   3-Oxododecanoyl-CoA + H+ + NADH ⇌ (S)-3-Hydroxydodecanoyl-CoA + NAD+  (cytosol)
   Genes: SEED_fig_6666666_289138_peg_3807 or SEED_fig_6666666_289138_peg_785

54. 3-hydroxyacyl-CoA dehydrogenase (3-oxododecanoyl-CoA) (HACD5i), EC 1.1.1.35
   (S)-3-Hydroxydodecanoyl-CoA + NAD+ → 3-Oxododecanoyl-CoA + H+ + NADH  (cytosol)
   Genes: SEED_fig_6666666_289138_peg_784

55. 3-hydroxyacyl-CoA dehydrogenase (3-oxotetradecanoyl-CoA) (HACD6), EC 1.1.1.35
   3-Oxotetradecanoyl-CoA + H+ + NADH ⇌ (S)-3-Hydroxytetradecanoyl-CoA + NAD+  (cytosol)
   Genes: SEED_fig_6666666_289138_peg_3807 or SEED_fig_6666666_289138_peg_785

56. 3-hydroxyacyl-CoA dehydrogenase (3-oxotetradecanoyl-CoA) (HACD6i), EC 1.1.1.35
   (S)-3-Hydroxytetradecanoyl-CoA + NAD+ → 3-Oxotetradecanoyl-CoA + H+ + NADH  (cytosol)
   Genes: SEED_fig_6666666_289138_peg_784

57. 3-hydroxyacyl-CoA dehydrogenase (3-oxooctadecanoyl-CoA), peroxisomal (HACD8), EC 1.1.1.35
   3-Oxooctadecanoyl-CoA + H+ + NADH ⇌ (S)-3-Hydroxyoctadecanoyl-CoA + NAD+  (cytosol)
   Genes: SEED_fig_6666666_289138_peg_785

58. 3-hydroxyacyl-CoA dehydrogenase (3-oxooctadecanoyl-CoA) (HACD8i), EC 1.1.1.35
   (S)-3-Hydroxyoctadecanoyl-CoA + NAD+ → 3-Oxooctadecanoyl-CoA + H+ + NADH  (cytosol)
   Genes: SEED_fig_6666666_289138_peg_784

Genes: SEED_fig_6666666_289138_peg_2440, SEED_fig_6666666_289138_peg_3805, SEED_fig_6666666_289138_peg_1561, SEED_fig_6666666_289138_peg_1962, SEED_fig_6666666_289138_peg_3510, SEED_fig_6666666_289138_peg_2566, SEED_fig_6666666_289138_peg_185, SEED_fig_6666666_289138_peg_2567, SEED_fig_6666666_289138_peg_3652, SEED_fig_6666666_289138_peg_3290, SEED_fig_6666666_289138_peg_55, SEED_fig_6666666_289138_peg_1503, SEED_fig_6666666_289138_peg_1883, SEED_fig_6666666_289138_peg_2128, SEED_fig_6666666_289138_peg_2134, SEED_fig_6666666_289138_peg_2569, SEED_fig_6666666_289138_peg_2720, SEED_fig_6666666_289138_peg_1882, SEED_fig_6666666_289138_peg_568, SEED_fig_6666666_289138_peg_2715, SEED_fig_6666666_289138_peg_1648, SEED_fig_6666666_289138_peg_784, SEED_fig_6666666_289138_peg_3559, SEED_fig_6666666_289138_peg_785, SEED_fig_6666666_289138_peg_3807, SEED_fig_6666666_289138_peg_1253, SEED_fig_6666666_289138_peg_3592, SEED_fig_6666666_289138_peg_458, SEED_fig_6666666_289138_peg_1937, SEED_fig_6666666_289138_peg_3522